# Ribosome biogenesis in eukaryotes - Pseudomonas aeruginosa LESB58
KEGG pathway pag03008
Organism: Pseudomonas aeruginosa LESB58 (Prokaryotes > Bacteria > other Gammaproteobacteria > Pseudomonas)
Genes are placed on KEGG's reference pathway by orthology. The organism may not use every step.
Class: Genetic Information Processing > Translation

## Genes
  rnc (PLES_45731): ribonuclease III [K03685; EC 3.1.26.3]
  orn (PLES_53371): oligoribonuclease [K13288; EC 3.1.-.-]
  PLES_51651: putative serine/threonine protein kinase [K07178; EC 2.7.11.1]
